One subsystem of Carnobacterium_maltaromaticum_A41_bc85_testmultiplegenomes (TheMEMOLab/SalmonMicrobialGenomeAtlas_SMGA), a genome-scale metabolic model of Carnobacterium maltaromaticum: 4 reactions and 5 genes.

1. Acetoacetyl Coenzyme A:Acetate Coa-Transferase, EC 6.2.1.16
   Acetoacetate + ATP + CoA → Acetoacetyl-CoA + AMP + Diphosphate  (cytosol)
   Genes: Carnobacterium_maltaromaticum_A41_bc85__testmultiplegenomes.RAST.CDS.204

2. Acylyl-CoA reductase
   H+ + NADPH + acryloyl-CoA(4-) ⇌ NADP+ + Propanoyl-CoA  (cytosol)
   Genes: Carnobacterium_maltaromaticum_A41_bc85__testmultiplegenomes.RAST.CDS.3347

3. Phosphate acetyltransferase, EC 2.3.1.222, 2.3.1.8
   phosphate + Propanoyl-CoA → CoA + Propanoyl phosphate  (cytosol)
   Genes: Carnobacterium_maltaromaticum_A41_bc85__testmultiplegenomes.RAST.CDS.707

4. 2-Oxobutanoate formate lyase, EC 2.3.1, 2.3.1.54
   2-Oxobutanoate + CoA → Formate + Propanoyl-CoA  (cytosol)
   Genes: Carnobacterium_maltaromaticum_A41_bc85__testmultiplegenomes.RAST.CDS.1917 or Carnobacterium_maltaromaticum_A41_bc85__testmultiplegenomes.RAST.CDS.1916

Subsystem: Propanoate metabolism